A KEGG organism pathway
Organism: Staphylococcus haemolyticus Sh29/312/L2 (Prokaryotes > Bacteria > Bacilli > Staphylococcus) (part 6 of 6)
Projected from a reference pathway through KEGG orthologs, so not all of it need apply to this organism.

## Further reactions
- sn-Glycerol 3-phosphate <=> Glycerol. ATP + Glycerol <=> ADP + sn-Glycerol 3-phosphate (R00847, EC 2.7.1.30). Catalysed by glycerol kinase: glpK (ShL2_01543).
- sn-Glycerol 3-phosphate <=> Glycerone phosphate. sn-Glycerol 3-phosphate + FAD <=> Glycerone phosphate + FADH2 (R00848, EC 1.1.5.3). Catalysed by glycerol-3-phosphate dehydrogenase: glpD (ShL2_01542).
- sn-Glycerol 3-phosphate <=> 1-Acyl-sn-glycerol 3-phosphate. Acyl phosphate + sn-Glycerol 3-phosphate <=> 1-Acyl-sn-glycerol 3-phosphate + Orthophosphate (R12241, EC 2.3.1.275). Catalysed by acyl phosphate:glycerol-3-phosphate acyltransferase: plsY (ShL2_01432).
- 1,2-Diacyl-sn-glycerol <=> Phosphatidate. ATP + 1,2-Diacyl-sn-glycerol <=> ADP + Phosphatidate (R02240, EC 2.7.1.107). Catalysed by diacylglycerol kinase (ATP): ShL2_00941.
- 1,2-Diacyl-sn-glycerol <=> 3-D-Glucosyl-1,2-diacylglycerol. UDP-glucose + 1,2-Diacyl-sn-glycerol <=> UDP + 3-D-Glucosyl-1,2-diacylglycerol (R02689, EC 2.4.1.315). Catalysed by processive 1,2-diacylglycerol beta-glucosyltransferase: ypfP (ShL2_01804).
- 3-D-Glucosyl-1,2-diacylglycerol <=> Diglucosyldiacylglycerol. 3-D-Glucosyl-1,2-diacylglycerol + UDP-glucose <=> Diglucosyldiacylglycerol + UDP (R04377, EC 2.4.1.315). Catalysed by processive 1,2-diacylglycerol beta-glucosyltransferase: ypfP.
- Diglucosyldiacylglycerol <=> Glycerophosphoglycoglycerolipid. Phosphatidylglycerol + Diglucosyldiacylglycerol <=> 1,2-Diacyl-sn-glycerol + Glycerophosphoglycoglycerolipid (R05081, EC 2.7.8.20). Catalysed by lipoteichoic acid synthase: ShL2_02027.
- alpha-Kojibiosyldiacylglycerol <=> Glycerophosphoglycoglycerolipid. Phosphatidylglycerol + alpha-Kojibiosyldiacylglycerol <=> 1,2-Diacyl-sn-glycerol + Glycerophosphoglycoglycerolipid (R10849, EC 2.7.8.20). Catalysed by lipoteichoic acid synthase: ShL2_02027.
- N-Acetyl-D-glucosamine 6-phosphate <=> D-Glucosamine 6-phosphate. N-Acetyl-D-glucosamine 6-phosphate + H2O <=> D-Glucosamine 6-phosphate + Acetate (R02059, EC 3.5.1.25). Catalysed by N-acetylglucosamine-6-phosphate deacetylase: nagA (ShL2_00194).
- N-Acetyl-D-glucosamine 6-phosphate <=> N-Acetyl-D-mannosamine 6-phosphate (R02087, EC 5.1.3.9). Catalysed by N-acylglucosamine-6-phosphate 2-epimerase: nanE (ShL2_00197).
- N-Acetyl-D-glucosamine 6-phosphate <=> N-Acetylmuramic acid 6-phosphate. (R)-Lactate + N-Acetyl-D-glucosamine 6-phosphate <=> N-Acetylmuramic acid 6-phosphate + H2O (R08555, EC 4.2.1.126). Catalysed by N-acetylmuramic acid 6-phosphate etherase: murQ (ShL2_00642).
- CDP-diacylglycerol <=> Phosphatidylglycerophosphate. CDP-diacylglycerol + sn-Glycerol 3-phosphate <=> CMP + Phosphatidylglycerophosphate (R01801, EC 2.7.8.5). Catalysed by CDP-diacylglycerol---glycerol-3-phosphate 3-phosphatidyltransferase: pgsA (ShL2_01564).
- Cardiolipin <=> Phosphatidylglycerol. 2 Phosphatidylglycerol <=> Cardiolipin + Glycerol (R07390, EC 2.7.8.-). Catalysed by cardiolipin synthase A/B: cls2 (ShL2_00838), cls1 (ShL2_01467).
- D-Glucose 6-phosphate <=> D-Glucose. ATP + D-Glucose <=> ADP + D-Glucose 6-phosphate (R00299, EC 2.7.1.2). Catalysed by glucokinase: glcK.
- D-Glucose 6-phosphate <=> D-Fructose 6-phosphate (R00771, EC 5.3.1.9). Catalysed by glucose-6-phosphate isomerase: pgi.
- D-Ornithine <=> 5-Amino-2-oxopentanoic acid. D-Ornithine + 2-Oxo acid <=> 5-Amino-2-oxopentanoic acid + D-Amino acid (R02459, EC 2.6.1.21). Catalysed by D-alanine transaminase: dat.
- Glutathione <=> Cys-Gly. Glutathione + H2O <=> Cys-Gly + L-Glutamate (R00494, EC 3.4.19.13). Catalysed by gamma-glutamyltranspeptidase / glutathione hydrolase: ggt (ShL2_00431).
- Cys-Gly <=> Glycine + L-Cysteine. Cys-Gly + H2O <=> L-Cysteine + Glycine (R00899, EC 3.4.11.1). Catalysed by leucyl aminopeptidase: ampA (ShL2_01870).
- Glutathione <=> (5-L-Glutamyl)-L-amino acid. Glutathione + L-Amino acid <=> Cys-Gly + (5-L-Glutamyl)-L-amino acid (R01262, EC 2.3.2.2). Catalysed by gamma-glutamyltranspeptidase / glutathione hydrolase: ggt.
- R-S-Glutathione <=> R-S-Cysteinylglycine. R-S-Glutathione + H2O <=> R-S-Cysteinylglycine + L-Glutamate (R03916, EC 2.3.2.2). Catalysed by gamma-glutamyltranspeptidase / glutathione hydrolase: ggt.
- R-S-Cysteinylglycine <=> S-Substituted L-cysteine. R-S-Cysteinylglycine + H2O <=> S-Substituted L-cysteine + Glycine (R04951, EC 3.4.11.1). Catalysed by leucyl aminopeptidase: ampA.
- Glutathione disulfide <=> Glutathione. 2 Glutathione + NADP+ <=> Glutathione disulfide + NADPH + H+ (R00115, EC 1.8.1.7). Catalysed by glutathione reductase (NADPH): pdhD_1 (ShL2_00141).
- Glutathione disulfide <=> Glutathione. Hydrogen peroxide + 2 Glutathione <=> Glutathione disulfide + 2 H2O (R00274, EC 1.11.1.9). Catalysed by glutathione peroxidase: bsaA (ShL2_01538).
- Nitroalkane <=> Nitrite. Ethylnitronate + Oxygen + Reduced FMN <=> Acetaldehyde + Nitrite + FMN + H2O (R00025, EC 1.13.12.16). Catalysed by nitronate monooxygenase: ShL2_01891.
- L-Asparagine <=> L-Aspartate. L-Asparagine + H2O <=> L-Aspartate + Ammonia (R00485, EC 3.5.1.1). Catalysed by L-asparaginase: ansA (ShL2_01318).
- ITP <=> IMP. ITP + H2O <=> IMP + Diphosphate (R00720, EC 3.6.1.66). Catalysed by XTP/dITP diphosphohydrolase: ShL2_01680.
- ITP <=> IDP. ATP + IDP <=> ADP + ITP (R00722, EC 2.7.4.6). Catalysed by nucleoside-diphosphate kinase: ndk.
- D-Sorbitol <=> D-Fructose. D-Sorbitol + NAD+ <=> D-Fructose + NADH + H+ (R00875, EC 1.1.1.14). Catalysed by L-iditol 2-dehydrogenase: ShL2_00139.
- D-Ribose <=> D-Ribose 5-phosphate. ATP + D-Ribose <=> ADP + D-Ribose 5-phosphate (R01051, EC 2.7.1.15). Catalysed by ribokinase: rbsK (ShL2_00101).
- ADP-ribose <=> D-Ribose 5-phosphate. ADP-ribose + H2O <=> AMP + D-Ribose 5-phosphate (R01054, EC 3.6.1.13, 3.6.1.-). Catalysed by ADP-ribose diphosphatase: nudF (ShL2_01302).
- O-Acetyl-L-homoserine <=> L-Homocysteine. O-Acetyl-L-homoserine + Hydrogen sulfide <=> L-Homocysteine + Acetate (R01287, EC 2.5.1.49). Catalysed by O-acetylhomoserine (thiol)-lyase: metB_1.
- 2-Oxosuccinamate <=> Oxaloacetate. 2-Oxosuccinamate + H2O <=> Oxaloacetate + Ammonia (R00348, EC 3.5.1.3). Catalysed by omega-amidase: ShL2_00886.
- Acyl-[acyl-carrier protein] <=> trans-2,3-Dehydroacyl-[acyl-carrier protein]. Acyl-[acyl-carrier protein] + NADP+ <=> trans-2,3-Dehydroacyl-[acyl-carrier protein] + NADPH + H+ (R01404, EC 1.3.1.10). Catalysed by enoyl-[acyl-carrier protein] reductase I: fabI_1, fabI_2.
- Deoxycytidine <=> dCMP. dCMP + H2O <=> Deoxycytidine + Orthophosphate (R01664, EC 3.1.3.5). Catalysed by 2',3'-cyclic-nucleotide 2'-phosphodiesterase / 3'-nucleotidase / 5'-nucleotidase: sasH.
- Deoxycytidine <=> dCMP. ATP + Deoxycytidine <=> ADP + dCMP (R01666, EC 2.7.1.74). Catalysed by deoxyadenosine/deoxycytidine kinase: ShL2_02226.
- (R)-S-Lactoylglutathione <=> (R)-Lactate. (R)-S-Lactoylglutathione + H2O <=> Glutathione + (R)-Lactate (R01736, EC 3.1.2.6). Catalysed by hydroxyacylglutathione hydrolase: ShL2_01254.
- O-Acetyl-L-homoserine <=> L-Homoserine. Acetyl-CoA + L-Homoserine <=> CoA + O-Acetyl-L-homoserine (R01776, EC 2.3.1.31). Catalysed by homoserine O-acetyltransferase/O-succinyltransferase: metX.
- O-Acetyl-L-homoserine <=> L-Homocysteine. O-Acetyl-L-homoserine + Thiosulfate + Thioredoxin + H+ <=> L-Homocysteine + Sulfite + Thioredoxin disulfide + Acetate (R02026). Catalysed by cystathionine gamma-synthase: ShL2_02431; O-acetylhomoserine (thiol)-lyase: metB_1.
- Imidazole-4-acetaldehyde <=> Imidazole-4-acetate. Imidazole-4-acetaldehyde + NAD+ + H2O <=> Imidazole-4-acetate + NADH + H+ (R04065, EC 1.2.1.3). Catalysed by aldehyde dehydrogenase (NAD+): aldA, ShL2_02157.
- (S)-Lactaldehyde <=> (S)-Lactate. (S)-Lactaldehyde + NAD+ + H2O <=> (S)-Lactate + NADH + H+ (R01446, EC 1.2.1.22). Catalysed by lactaldehyde dehydrogenase / glycolaldehyde dehydrogenase: gbsA_3.
- Nicotinamide-beta-riboside <=> Nicotinamide. Nicotinamide-beta-riboside + Orthophosphate <=> Nicotinamide + alpha-D-Ribose 1-phosphate (R02294, EC 2.4.2.1). Catalysed by purine-nucleoside phosphorylase: deoD.
- Nicotinamide-beta-riboside <=> Nicotinamide D-ribonucleotide. Nicotinamide D-ribonucleotide + H2O <=> Nicotinamide-beta-riboside + Orthophosphate (R02323, EC 3.1.3.5). Catalysed by 2',3'-cyclic-nucleotide 2'-phosphodiesterase / 3'-nucleotidase / 5'-nucleotidase: sasH.
- Nicotinamide D-ribonucleotide <=> NAD+. ATP + Nicotinamide D-ribonucleotide <=> Diphosphate + NAD+ (R00137, EC 2.7.7.18). Catalysed by nicotinate-nucleotide adenylyltransferase: nadD.
- Deoxycytidine <=> Deoxyuridine. Deoxycytidine + H2O <=> Deoxyuridine + Ammonia (R02485, EC 3.5.4.5). Catalysed by cytidine deaminase: cdd.
- Deoxyuridine <=> dUMP. ATP + Deoxyuridine <=> ADP + dUMP (R02099, EC 2.7.1.21). Catalysed by thymidine kinase: tdk.
- Deoxyuridine <=> dUMP. dUMP + H2O <=> Deoxyuridine + Orthophosphate (R02102, EC 3.1.3.5). Catalysed by 2',3'-cyclic-nucleotide 2'-phosphodiesterase / 3'-nucleotidase / 5'-nucleotidase: sasH.
- Deoxyuridine <=> Uracil. Deoxyuridine + Orthophosphate <=> Uracil + 2-Deoxy-D-ribose 1-phosphate (R02484, EC 2.4.2.2, 2.4.2.1). Catalysed by pyrimidine-nucleoside phosphorylase: pdp; purine-nucleoside phosphorylase: deoD.
- Mannitol <=> D-Mannitol 1-phosphate. Protein N(pi)-phospho-L-histidine + Mannitol <=> Protein histidine + D-Mannitol 1-phosphate (R02704, EC 2.7.1.197). Catalysed by mannitol PTS system EIICBA or EIICB component: mtlA (ShL2_00153).
- beta-D-Fructose 6-phosphate <=> alpha-D-Glucose 6-phosphate. alpha-D-Glucose 6-phosphate <=> beta-D-Fructose 6-phosphate (R02740, EC 5.3.1.9). Catalysed by glucose-6-phosphate isomerase: pgi.
- 2-Deoxy-D-ribose 1-phosphate <=> 2-Deoxy-D-ribose 5-phosphate (R02749, EC 5.4.2.7). Catalysed by phosphopentomutase: drm.
- 2-Deoxy-D-ribose 5-phosphate <=> D-Glyceraldehyde 3-phosphate. 2-Deoxy-D-ribose 5-phosphate <=> D-Glyceraldehyde 3-phosphate + Acetaldehyde (R01066, EC 4.1.2.4). Catalysed by deoxyribose-phosphate aldolase: deoC2 (ShL2_00788).
- 2-Deoxy-D-ribose 5-phosphate <=> Deoxyribose. 2-Deoxy-D-ribose 5-phosphate + ADP <=> Deoxyribose + ATP (R02750, EC 2.7.1.15). Catalysed by ribokinase: rbsK.
- 3-Oxoacyl-[acyl-carrier protein] <=> (3R)-3-Hydroxyacyl-[acyl-carrier protein]. (3R)-3-Hydroxyacyl-[acyl-carrier protein] + NADP+ <=> 3-Oxoacyl-[acyl-carrier protein] + NADPH + H+ (R02767, EC 1.1.1.100). Catalysed by 3-oxoacyl-[acyl-carrier protein] reductase: ShL2_01567, fabG_3.
- (3R)-3-Hydroxyacyl-[acyl-carrier protein] <=> trans-2,3-Dehydroacyl-[acyl-carrier protein]. (3R)-3-Hydroxyacyl-[acyl-carrier protein] <=> trans-2,3-Dehydroacyl-[acyl-carrier protein] + H2O (R10208, EC 4.2.1.59). Catalysed by 3-hydroxyacyl-[acyl-carrier-protein] dehydratase: fabZ.
- UDP-N-acetylmuramoyl-L-alanine <=> UDP-N-acetylmuramoyl-L-alanyl-D-glutamate. ATP + UDP-N-acetylmuramoyl-L-alanine + D-Glutamate <=> ADP + Orthophosphate + UDP-N-acetylmuramoyl-L-alanyl-D-glutamate (R02783, EC 6.3.2.9). Catalysed by UDP-N-acetylmuramoylalanine--D-glutamate ligase: murD (ShL2_01665).
- UDP-N-acetylmuramoyl-L-alanyl-D-glutamate <=> UDP-N-acetylmuramoyl-L-alanyl-gamma-D-glutamyl-L-lysine. ATP + UDP-N-acetylmuramoyl-L-alanyl-D-glutamate + L-Lysine <=> ADP + Orthophosphate + UDP-N-acetylmuramoyl-L-alanyl-gamma-D-glutamyl-L-lysine (R02786, EC 6.3.2.7). Catalysed by UDP-N-acetylmuramoyl-L-alanyl-D-glutamate-L-lysine ligase: murE (ShL2_01803).
- UDP-N-acetylmuramoyl-L-alanyl-gamma-D-glutamyl-L-lysine <=> UDPMurNAc(oyl-L-Ala-D-gamma-Glu-L-Lys-D-Ala-D-Ala). ATP + UDP-N-acetylmuramoyl-L-alanyl-gamma-D-glutamyl-L-lysine + D-Alanyl-D-alanine <=> ADP + Orthophosphate + UDPMurNAc(oyl-L-Ala-D-gamma-Glu-L-Lys-D-Ala-D-Ala) (R04573, EC 6.3.2.10). Catalysed by UDP-N-acetylmuramoyl-tripeptide--D-alanyl-D-alanine ligase: murF.
- UDPMurNAc(oyl-L-Ala-D-gamma-Glu-L-Lys-D-Ala-D-Ala) <=> MurAc(oyl-L-Ala-D-gamma-Glu-L-Lys-D-Ala-D-Ala)-diphospho-undecaprenol. UDPMurNAc(oyl-L-Ala-D-gamma-Glu-L-Lys-D-Ala-D-Ala) + di-trans,poly-cis-Undecaprenyl phosphate <=> UMP + MurAc(oyl-L-Ala-D-gamma-Glu-L-Lys-D-Ala-D-Ala)-diphospho-undecaprenol (R05629, EC 2.7.8.13). Catalysed by phospho-N-acetylmuramoyl-pentapeptide-transferase: mraY.
- MurAc(oyl-L-Ala-D-gamma-Glu-L-Lys-D-Ala-D-Ala)-diphospho-undecaprenol <=> Undecaprenyl-diphospho-N-acetylmuramoyl-(N-acetylglucosamine)-L-alanyl-gamma-D-glutamyl-L-lysyl-D-alanyl-D-alanine. MurAc(oyl-L-Ala-D-gamma-Glu-L-Lys-D-Ala-D-Ala)-diphospho-undecaprenol + UDP-N-acetyl-alpha-D-glucosamine <=> Undecaprenyl-diphospho-N-acetylmuramoyl-(N-acetylglucosamine)-L-alanyl-gamma-D-glutamyl-L-lysyl-D-alanyl-D-alanine + UDP (R05662, EC 2.4.1.227). Catalysed by UDP-N-acetylglucosamine--N-acetylmuramyl-(pentapeptide) pyrophosphoryl-undecaprenol N-acetylglucosamine transferase: murG.
- Undecaprenyl-diphospho-N-acetylmuramoyl-(N-acetylglucosamine)-L-alanyl-gamma-D-glutamyl-L-lysyl-D-alanyl-D-alanine <=> Undecaprenyl-diphospho-N-acetylmuramoyl-(N-acetylglucosamine)-L-alanyl-D-isoglutaminyl-L-lysyl-D-alanyl-D-alanine. ATP + Undecaprenyl-diphospho-N-acetylmuramoyl-(N-acetylglucosamine)-L-alanyl-gamma-D-glutamyl-L-lysyl-D-alanyl-D-alanine + Ammonia <=> ADP + Orthophosphate + Undecaprenyl-diphospho-N-acetylmuramoyl-(N-acetylglucosamine)-L-alanyl-D-isoglutaminyl-L-lysyl-D-alanyl-D-alanine (R05030, EC 6.3.5.13). Catalysed by lipid II isoglutaminyl synthase (glutamine-hydrolysing): ShL2_00948; lipid II isoglutaminyl synthase (glutamine-hydrolysing): murE2 (ShL2_00947).
- Undecaprenyl-diphospho-N-acetylmuramoyl-(N-acetylglucosamine)-L-alanyl-D-isoglutaminyl-L-lysyl-D-alanyl-D-alanine <=> Undecaprenyl-diphospho-N-acetylmuramoyl-(N-acetylglucosamine)-L-alanyl-D-isoglutaminyl-L-lysyl-(glycyl)-D-alanyl-D-alanine. Glycyl-tRNA(Gly) + Undecaprenyl-diphospho-N-acetylmuramoyl-(N-acetylglucosamine)-L-alanyl-D-isoglutaminyl-L-lysyl-D-alanyl-D-alanine <=> tRNA(Gly) + Undecaprenyl-diphospho-N-acetylmuramoyl-(N-acetylglucosamine)-L-alanyl-D-isoglutaminyl-L-lysyl-(glycyl)-D-alanyl-D-alanine (R08776, EC 2.3.2.16). Catalysed by peptidoglycan pentaglycine glycine transferase (the first glycine): fmhB (ShL2_00689).
- Undecaprenyl-diphospho-N-acetylmuramoyl-(N-acetylglucosamine)-L-alanyl-D-isoglutaminyl-L-lysyl-(glycyl)-D-alanyl-D-alanine <=> Undecaprenyl-diphospho-N-acetylmuramoyl-(N-acetylglucosamine)-L-alanyl-D-isoglutaminyl-L-lysyl-(glycyl)3-D-alanyl-D-alanine. 2 Glycyl-tRNA(Gly) + Undecaprenyl-diphospho-N-acetylmuramoyl-(N-acetylglucosamine)-L-alanyl-D-isoglutaminyl-L-lysyl-(glycyl)-D-alanyl-D-alanine <=> 2 tRNA(Gly) + Undecaprenyl-diphospho-N-acetylmuramoyl-(N-acetylglucosamine)-L-alanyl-D-isoglutaminyl-L-lysyl-(glycyl)3-D-alanyl-D-alanine (R08777, EC 2.3.2.17). Catalysed by peptidoglycan pentaglycine glycine transferase (the second and third glycine): femA (ShL2_01411).
- Undecaprenyl-diphospho-N-acetylmuramoyl-(N-acetylglucosamine)-L-alanyl-D-isoglutaminyl-L-lysyl-(glycyl)3-D-alanyl-D-alanine <=> Undecaprenyl-diphospho-N-acetylmuramoyl-(N-acetylglucosamine)-L-alanyl-D-isoglutaminyl-L-lysyl-(glycyl)5-D-alanyl-D-alanine. 2 Glycyl-tRNA(Gly) + Undecaprenyl-diphospho-N-acetylmuramoyl-(N-acetylglucosamine)-L-alanyl-D-isoglutaminyl-L-lysyl-(glycyl)3-D-alanyl-D-alanine <=> 2 tRNA(Gly) + Undecaprenyl-diphospho-N-acetylmuramoyl-(N-acetylglucosamine)-L-alanyl-D-isoglutaminyl-L-lysyl-(glycyl)5-D-alanyl-D-alanine (R08778, EC 2.3.2.18). Catalysed by peptidoglycan pentaglycine glycine transferase (the fourth and fifth glycine): femB (ShL2_01410).
- Undecaprenyl-diphospho-N-acetylmuramoyl-(N-acetylglucosamine)-L-alanyl-gamma-D-glutamyl-L-lysyl-(L-alanyl)-D-alanyl-D-alanine <=> Undecaprenyl-diphospho-N-acetylmuramoyl-(N-acetylglucosamine)-L-alanyl-gamma-D-glutamyl-L-lysyl-(L-alanyl-L-alanyl)-D-alanyl-D-alanine. L-Alanyl-tRNA + Undecaprenyl-diphospho-N-acetylmuramoyl-(N-acetylglucosamine)-L-alanyl-gamma-D-glutamyl-L-lysyl-(L-alanyl)-D-alanyl-D-alanine <=> tRNA(Ala) + Undecaprenyl-diphospho-N-acetylmuramoyl-(N-acetylglucosamine)-L-alanyl-gamma-D-glutamyl-L-lysyl-(L-alanyl-L-alanyl)-D-alanyl-D-alanine (R08780, EC 2.3.2.-). Catalysed by alanine adding enzyme: fmhA_2 (ShL2_01599).
- XTP <=> Xanthosine 5'-phosphate. XTP + H2O <=> Xanthosine 5'-phosphate + Diphosphate (R02720, EC 3.6.1.66). Catalysed by XTP/dITP diphosphohydrolase: ShL2_01680.
- Pantetheine <=> Pantetheine 4'-phosphate. ATP + Pantetheine <=> ADP + Pantetheine 4'-phosphate (R02971, EC 2.7.1.33). Catalysed by type II pantothenate kinase: panK.
- 3-Mercaptolactate <=> Mercaptopyruvate. 3-Mercaptolactate + NAD+ <=> Mercaptopyruvate + NADH + H+ (R03104, EC 1.1.1.27). Catalysed by L-lactate dehydrogenase: ldh.
- UDP-N-acetylmuramoyl-L-alanine <=> UDP-N-acetylmuramate. ATP + UDP-N-acetylmuramate + L-Alanine <=> ADP + Orthophosphate + UDP-N-acetylmuramoyl-L-alanine (R03193, EC 6.3.2.8). Catalysed by UDP-N-acetylmuramate--alanine ligase: murC (ShL2_01069).
- O-Acetyl-L-homoserine <=> L-Cystathionine. O-Acetyl-L-homoserine + L-Cysteine <=> L-Cystathionine + Acetate (R03217, EC 2.5.1.48). Catalysed by cystathionine gamma-synthase: ShL2_02431.
- 4-Trimethylammoniobutanal <=> 4-Trimethylammoniobutanoate. 4-Trimethylammoniobutanal + NAD+ + H2O <=> 4-Trimethylammoniobutanoate + NADH + H+ (R03283, EC 1.2.1.3). Catalysed by aldehyde dehydrogenase (NAD+): aldA, ShL2_02157.
- 2',3'-Cyclic AMP <=> 3'-AMP. 2',3'-Cyclic AMP + H2O <=> 3'-AMP (R03537, EC 3.1.4.16). Catalysed by 2',3'-cyclic-nucleotide 2'-phosphodiesterase / 3'-nucleotidase: ushA (ShL2_00234); 2',3'-cyclic-nucleotide 2'-phosphodiesterase / 3'-nucleotidase / 5'-nucleotidase: sasH; 2',3'-cyclic-nucleotide 2'-phosphodiesterase: ShL2_01555.
- 3'-AMP <=> Adenosine. 3'-AMP + H2O <=> Adenosine + Orthophosphate (R01562, EC 3.1.3.6). Catalysed by 2',3'-cyclic-nucleotide 2'-phosphodiesterase / 3'-nucleotidase: ushA; 2',3'-cyclic-nucleotide 2'-phosphodiesterase / 3'-nucleotidase / 5'-nucleotidase: sasH.
- 2',3'-Cyclic UMP <=> 3'-UMP. 2',3'-Cyclic UMP + H2O <=> 3'-UMP (R03538, EC 3.1.4.16). Catalysed by 2',3'-cyclic-nucleotide 2'-phosphodiesterase / 3'-nucleotidase: ushA; 2',3'-cyclic-nucleotide 2'-phosphodiesterase / 3'-nucleotidase / 5'-nucleotidase: sasH; 2',3'-cyclic-nucleotide 2'-phosphodiesterase: ShL2_01555.
- 3'-UMP <=> Uridine. 3'-UMP + H2O <=> Uridine + Orthophosphate (R01877, EC 3.1.3.6). Catalysed by 2',3'-cyclic-nucleotide 2'-phosphodiesterase / 3'-nucleotidase: ushA; 2',3'-cyclic-nucleotide 2'-phosphodiesterase / 3'-nucleotidase / 5'-nucleotidase: sasH.
- Carbamate <=> Carbamoyl phosphate. ATP + Carbamate <=> ADP + Carbamoyl phosphate (R01395, EC 2.7.2.2, 6.3.5.5). Catalysed by carbamate kinase: arcC1; carbamoyl-phosphate synthase large subunit: carB; carbamoyl-phosphate synthase small subunit: pyrAA.
- L-Selenocysteine <=> L-Alanine + Hydrogen selenide. L-Selenocysteine + Reduced acceptor <=> Hydrogen selenide + L-Alanine + Acceptor (R03599, EC 4.4.1.16). Catalysed by cysteine desulfurase / selenocysteine lyase: sufS (ShL2_01895).
- Phylloquinone <=> Phylloquinol. Phylloquinone + NADH + H+ <=> Phylloquinol + NAD+ (R03816, EC 1.6.5.2). Catalysed by NAD(P)H dehydrogenase (quinone): ywrO, ShL2_00169.
- Glutaminyl-tRNA <=> L-Glutamyl-tRNA(Gln). Glutaminyl-tRNA + L-Glutamate + Orthophosphate + ADP <=> L-Glutamyl-tRNA(Gln) + L-Glutamine + ATP + H2O (R03905, EC 6.3.5.7). Catalysed by aspartyl-tRNA(Asn)/glutamyl-tRNA(Gln) amidotransferase subunit A: gatA (ShL2_00939); aspartyl-tRNA(Asn)/glutamyl-tRNA(Gln) amidotransferase subunit B: gatB (ShL2_00940); aspartyl-tRNA(Asn)/glutamyl-tRNA(Gln) amidotransferase subunit C: gatC (ShL2_00938).
- L-Glutamyl-tRNA(Gln) <=> L-Glutamate. ATP + L-Glutamate + tRNA(Gln) <=> AMP + Diphosphate + L-Glutamyl-tRNA(Gln) (R03651, EC 6.1.1.24). Catalysed by nondiscriminating glutamyl-tRNA synthetase: gltX.
- 2',3'-Cyclic CMP <=> 3'-CMP. 2',3'-Cyclic CMP + H2O <=> 3'-CMP (R03929, EC 3.1.4.16). Catalysed by 2',3'-cyclic-nucleotide 2'-phosphodiesterase / 3'-nucleotidase: ushA; 2',3'-cyclic-nucleotide 2'-phosphodiesterase / 3'-nucleotidase / 5'-nucleotidase: sasH; 2',3'-cyclic-nucleotide 2'-phosphodiesterase: ShL2_01555.
- 3'-CMP <=> Cytidine. 3'-CMP + H2O <=> Cytidine + Orthophosphate (R02370, EC 3.1.3.6). Catalysed by 2',3'-cyclic-nucleotide 2'-phosphodiesterase / 3'-nucleotidase: ushA; 2',3'-cyclic-nucleotide 2'-phosphodiesterase / 3'-nucleotidase / 5'-nucleotidase: sasH.
- 5-Hydroxyindoleacetaldehyde <=> 5-Hydroxyindoleacetate. 5-Hydroxyindoleacetaldehyde + NAD+ + H2O <=> 5-Hydroxyindoleacetate + H+ + NADH (R04903, EC 1.2.1.3). Catalysed by aldehyde dehydrogenase (NAD+): aldA, ShL2_02157.
- L-Selenocysteine <=> L-Selenocystathionine. O-Phosphorylhomoserine + L-Selenocysteine <=> L-Selenocystathionine + Orthophosphate (R04944, EC 2.5.1.48). Catalysed by cystathionine gamma-synthase: ShL2_02431.
- L-Selenocystathionine <=> Selenohomocysteine. L-Selenocystathionine + H2O <=> Selenohomocysteine + Ammonia + Pyruvate (R04941, EC 4.4.1.13). Catalysed by cysteine-S-conjugate beta-lyase: ShL2_02432; cysteine-S-conjugate beta-lyase: ShL2_00144.
- Selenohomocysteine <=> L-Selenomethionine. Selenohomocysteine + 5-Methyltetrahydropteroyltri-L-glutamate <=> L-Selenomethionine + Tetrahydropteroyltri-L-glutamate (R09365, EC 2.1.1.13, 2.1.1.14). Catalysed by 5-methyltetrahydropteroyltriglutamate--homocysteine methyltransferase: metE; methionine synthase / methylenetetrahydrofolate reductase (NADH): metH.
- L-Selenomethionine <=> Selenomethionyl-tRNA(Met). ATP + L-Selenomethionine + tRNA(Met) <=> AMP + Diphosphate + Selenomethionyl-tRNA(Met) (R04773, EC 6.1.1.10). Catalysed by methionyl-tRNA synthetase: metS (ShL2_02306).
- L-Selenocysteine <=> L-Selenocystathionine. O-Succinyl-L-homoserine + L-Selenocysteine <=> L-Selenocystathionine + Succinate (R04946, EC 2.5.1.48). Catalysed by cystathionine gamma-synthase: ShL2_02431.
- 2',3'-Cyclic GMP <=> Guanosine 3'-phosphate. 2',3'-Cyclic GMP + H2O <=> Guanosine 3'-phosphate (R05135, EC 3.1.4.16). Catalysed by 2',3'-cyclic-nucleotide 2'-phosphodiesterase / 3'-nucleotidase: ushA; 2',3'-cyclic-nucleotide 2'-phosphodiesterase / 3'-nucleotidase / 5'-nucleotidase: sasH; 2',3'-cyclic-nucleotide 2'-phosphodiesterase: ShL2_01555.
- Guanosine 3'-phosphate <=> Guanosine. Guanosine 3'-phosphate + H2O <=> Guanosine + Orthophosphate (R02148, EC 3.1.3.6). Catalysed by 2',3'-cyclic-nucleotide 2'-phosphodiesterase / 3'-nucleotidase: ushA; 2',3'-cyclic-nucleotide 2'-phosphodiesterase / 3'-nucleotidase / 5'-nucleotidase: sasH.
- trans-3-Chloroacrylic acid <=> trans-3-Chloroallyl aldehyde. trans-3-Chloroallyl aldehyde + H2O <=> trans-3-Chloroacrylic acid + 2 H+ (R05237, EC 1.2.1.3). Catalysed by aldehyde dehydrogenase (NAD+): aldA, ShL2_02157.
- cis-3-Chloroacrylic acid <=> cis-3-Chloroallyl aldehyde. cis-3-Chloroallyl aldehyde + H2O <=> cis-3-Chloroacrylic acid + 2 H+ (R05238, EC 1.2.1.3). Catalysed by aldehyde dehydrogenase (NAD+): aldA, ShL2_02157.
- Chloroacetic acid <=> Chloroacetaldehyde. Chloroacetaldehyde + NAD+ + H2O <=> Chloroacetic acid + NADH + H+ (R05286, EC 1.2.1.3). Catalysed by aldehyde dehydrogenase (NAD+): aldA, ShL2_02157.
- 4-Chlorocatechol <=> 5-Chloro-2-hydroxymuconic semialdehyde. 4-Chlorocatechol + Oxygen <=> 5-Chloro-2-hydroxymuconic semialdehyde (R05406, EC 1.13.11.2). Catalysed by catechol 2,3-dioxygenase: ShL2_00444, ShL2_01652.
- L-Allothreonine <=> Glycine. L-Allothreonine <=> Glycine + Acetaldehyde (R06171, EC 4.1.2.48). Catalysed by threonine aldolase: gLY1.
- (R)-Lipoate <=> Lipoyl-AMP. ATP + (R)-Lipoate <=> Diphosphate + Lipoyl-AMP (R07770, EC 6.3.1.20). Catalysed by lipoate---protein ligase: lplA1, ShL2_01793.
- Propan-2-ol <=> Acetone. Propan-2-ol + NAD+ <=> Acetone + NADH + H+ (R10703, EC 1.1.1.-). Catalysed by alcohol dehydrogenase: ShL2_00418.
- (S)-2-Aminobutanoate <=> 2-Oxobutanoate. (S)-2-Aminobutanoate + 2-Oxoglutarate <=> 2-Oxobutanoate + L-Glutamate (R10991, EC 2.6.1.42). Catalysed by branched-chain amino acid aminotransferase: ilvE.
- (R)-Lipoate <=> Enzyme N6-(lipoyl)lysine. ATP + (R)-Lipoate + [Lipoyl-carrier protein]-L-lysine <=> Protein N6-(lipoyl)lysine + AMP + Diphosphate (R11143, EC 6.3.1.20). Catalysed by lipoate---protein ligase: lplA1, ShL2_01793.
- Acyl-[acyl-carrier protein] <=> Acyl phosphate. Acyl-[acyl-carrier protein] + Orthophosphate <=> Acyl phosphate + Acyl-carrier protein (R12240, EC 2.3.1.274). Catalysed by phosphate acyltransferase: plsX (ShL2_01617).
- (R)-Lipoate <=> Lipoylprotein. ATP + (R)-Lipoate + Glycine cleavage system H <=> Lipoylprotein + AMP + Diphosphate (R12433, EC 6.3.1.20). Catalysed by lipoate---protein ligase: lplA1, ShL2_01793.
- Dihydrolipoate <=> Dihydrolipoyl-AMP. ATP + Dihydrolipoate <=> Dihydrolipoyl-AMP + Diphosphate (R12434). Catalysed by lipoate---protein ligase: lplA1, ShL2_01793.
- Acyl-[acyl-carrier protein] + Malonyl-[acyl-carrier protein] <=> 3-Oxoacyl-[acyl-carrier protein] + CO2 + Acyl-carrier protein (R02768, EC 2.3.1.179). Catalysed by 3-oxoacyl-[acyl-carrier-protein] synthase II: fabB.

## Other genes on the map
- atpA_1 (ShL2_00817): ATP synthase subunit alpha, AtpA_1 [K02108]
- atpB_1 (ShL2_00819): ATP synthase subunit beta, AtpB_1 [K02109]
- atpC (ShL2_00818): ATP synthase subunit C, AtpC [K02110]
- atpA_2 (ShL2_00821): ATP synthase subunit alpha, AtpA [K02111; EC 7.1.2.2, 7.2.2.1]
- atpB_2 (ShL2_00823): ATP synthase subunit beta, AtpB [K02112; EC 7.1.2.2, 7.2.2.1]
- atpD (ShL2_00820): ATP synthase subunit delta [K02113]
- atpE (ShL2_00824): ATP synthase epsilon chain, AtpE [K02114]
- atpG (ShL2_00822): ATP synthase subunit gamma, AtpG [K02115]
- mecA (ShL2_00029): penicillin-binding protein 2 prime [K02545; EC 3.4.16.4]
- nagB (ShL2_00196): glucosamine/galactosamine-6-phosphate isomerase [K02564; EC 3.5.99.6]
- ShL2_01871: pyridine nucleotide-disulfide oxidoreductase [K03885; EC 1.6.5.9]
- ShL2_01874: pyridine nucleotide-disulfide oxidoreductase [K03885; EC 1.6.5.9]
- sgtB (ShL2_00969): monofunctional glycosyltransferase [K04478; EC 2.4.99.28]
- pbp2 (ShL2_01345): glycosyl transferase family protein [K05366; EC 2.4.99.28, 3.4.16.4]
- pbp4_1 (ShL2_00221): serine-type D-Ala-D-Ala carboxypeptidase [K07258; EC 3.4.16.4]
- pbp4_2 (ShL2_02104): serine-type D-Ala-D-Ala carboxypeptidase [K07258; EC 3.4.16.4]
- vanY (ShL2_00111): D-alanyl-D-alanine carboxypeptidase [K07260; EC 3.4.17.14]
- ShL2_00393: N-succinyldiaminopimelate aminotransferase [K08969; EC 2.6.1.117]
- mrcB (ShL2_01079): membrane carboxypeptidase [K12551; EC 2.4.99.28]
- pbpA (ShL2_01667): penicillin-binding protein 1 [K12552; EC 3.4.-.-]
- pbp3 (ShL2_01247): penicillin-binding protein 3 [K12553; EC 3.4.-.-]

This pathway is Metabolic pathways - Staphylococcus haemolyticus Sh29/312/L2.
KEGG pathway shh01100

## Modules complete in this genome
- Valine/isoleucine biosynthesis, pyruvate => valine / 2-oxobutanoate => isoleucine (M00019)
- Cysteine biosynthesis, serine => cysteine (M00021)
- Shikimate pathway, phosphoenolpyruvate + erythrose-4P => chorismate (M00022)
- Tryptophan biosynthesis, chorismate => tryptophan (M00023)
- Riboflavin biosynthesis, plants and bacteria, GTP => riboflavin/FMN/FAD (M00125)
- Tetrahydrofolate biosynthesis, GTP => THF (M00126)
- C10-C20 isoprenoid biosynthesis, bacteria (M00364)
- De novo purine biosynthesis, PRPP + glutamine => IMP (M00048)
- Adenine ribonucleotide biosynthesis, IMP => ADP,ATP (M00049)
- Guanine ribonucleotide biosynthesis, IMP => GDP,GTP (M00050)
- Pyrimidine ribonucleotide biosynthesis, UMP => UDP/UTP,CDP/CTP (M00052)
- Deoxyribonucleotide biosynthesis, ADP/GDP/CDP/UDP => dATP/dGTP/dCTP/dUTP (M00053)
- beta-Oxidation, acyl-CoA synthesis (M00086)
- C1-unit interconversion, prokaryotes (M00140)
- Formaldehyde assimilation, ribulose monophosphate pathway (M00345)
- Citrate cycle, first carbon oxidation, oxaloacetate => 2-oxoglutarate (M00010)
- Citrate cycle, second carbon oxidation, 2-oxoglutarate => oxaloacetate (M00011)
- Glycolysis, core module involving three-carbon compounds (M00002)
- Gluconeogenesis, oxaloacetate => fructose-6P (M00003)
- Pentose phosphate pathway (Pentose phosphate cycle) (M00004)
- PRPP biosynthesis, ribose-5P => PRPP (M00005)
- Pentose phosphate pathway, oxidative phase, glucose-6P => ribulose-5P (M00006)
- Glycolysis (Embden-Meyerhof pathway), glucose => pyruvate (M00001)
- Menaquinone biosynthesis, chorismate (+ polyprenyl-PP) => menaquinol (M00116)
- Pantothenate biosynthesis, valine/L-aspartate => pantothenate (M00119)
- Pentose phosphate pathway, non-oxidative phase, fructose-6P => ribose-5P (M00007)
- Citrate cycle (TCA cycle, Krebs cycle) (M00009)
- Methionine biosynthesis, aspartate => homoserine => methionine (M00017)
- Threonine biosynthesis, aspartate => homoserine => threonine (M00018)
- Coenzyme A biosynthesis, pantothenate => CoA (M00120)
- Assimilatory sulfate reduction, sulfate => H2S (M00176)
- UDP-Glc biosynthesis, Glc => UDP-Glc (M00549)
- Betaine biosynthesis, choline => betaine (M00555)
- Glycine cleavage system (M00621)
- Cytochrome aa3-600 menaquinol oxidase (M00416)
- Isoleucine biosynthesis, threonine => 2-oxobutanoate => isoleucine (M00570)
- F-type ATPase, prokaryotes and chloroplasts (M00157)
- Phosphate acetyltransferase-acetate kinase pathway, acetyl-CoA => acetate (M00579)
- Pentose phosphate pathway, archaea, fructose-6P => ribose-5P (M00580)
- Leucine biosynthesis, 2-oxoisovalerate => 2-oxoisocaproate (M00432)
- Fatty acid biosynthesis, initiation (M00082)
- Fatty acid biosynthesis, elongation (M00083)
- Pyruvate oxidation, pyruvate => acetyl-CoA (M00307)
- Arginine biosynthesis, ornithine => arginine (M00844)
- Siroheme biosynthesis, glutamyl-tRNA => siroheme (M00846)
- Staphyloferrin A biosynthesis, L-ornithine => staphyloferrin A (M00876)
- Lipoic acid biosynthesis, animals and bacteria, octanoyl-ACP => dihydrolipoyl-H => dihydrolipoyl-E2 (M00883)
- Molybdenum cofactor biosynthesis, GTP => molybdenum cofactor (M00880)
- UDP-L-FucNAc biosynthesis, UDP-GlcNAc => UDP-L-FucNAc (M00923)
- Proline degradation, proline => glutamate (M00970)
- Proline metabolism (M00972)
- Heme biosynthesis, bacteria, glutamyl-tRNA => coproporphyrin III => heme (M00926)
- UDP-GlcNAc biosynthesis, prokaryotes, Fru-6P => UDP-GlcNAc (M00909)
- Pyridoxal phosphate biosynthesis, R5P + glyceraldehyde-3P + glutamine => pyridoxal-P (M00916)
- Thiamine salvage pathway, HMP/HET => TMP (M00899)
- UDP-MurNAc biosynthesis, Fru-6P => UDP-MurNAc (M00995)
- PreQ1 biosynthesis, GTP => 7-Aminomethyl-7-deazaguanine (M00988)
- UDP-ManNAcA biosynthesis, UDP-GlcNAc => UDP-ManNAcA (M01014)

## Related pathways
- Glycolysis / Gluconeogenesis; Citrate cycle (TCA cycle); Pentose phosphate pathway; Pentose and glucuronate interconversions; Fructose and mannose metabolism; Galactose metabolism; Fatty acid biosynthesis; Fatty acid degradation; Ubiquinone and other terpenoid-quinone biosynthesis; Oxidative phosphorylation; Arginine biosynthesis; Purine metabolism; Pyrimidine metabolism; Alanine, aspartate and glutamate metabolism; Glycine, serine and threonine metabolism; Monobactam biosynthesis; Cysteine and methionine metabolism; Valine, leucine and isoleucine degradation; Valine, leucine and isoleucine biosynthesis; Lysine biosynthesis; Lysine degradation; Arginine and proline metabolism; Histidine metabolism; Tyrosine metabolism; Phenylalanine metabolism; Benzoate degradation; Tryptophan metabolism; Phenylalanine, tyrosine and tryptophan biosynthesis; Novobiocin biosynthesis; beta-Alanine metabolism; Taurine and hypotaurine metabolism; Selenocompound metabolism; Cyanoamino acid metabolism; D-Amino acid metabolism; Glutathione metabolism; Starch and sucrose metabolism; Amino sugar and nucleotide sugar metabolism; Streptomycin biosynthesis; O-Antigen nucleotide sugar biosynthesis; O-Antigen repeat unit biosynthesis; Exopolysaccharide biosynthesis; Peptidoglycan biosynthesis; Teichoic acid biosynthesis; Glycerolipid metabolism; Inositol phosphate metabolism; Glycerophospholipid metabolism; Pyruvate metabolism; Dioxin degradation; Xylene degradation; Chloroalkane and chloroalkene degradation; Glyoxylate and dicarboxylate metabolism; Propanoate metabolism; Butanoate metabolism; C5-Branched dibasic acid metabolism; One carbon pool by folate; Methane metabolism; Carbon fixation by Calvin cycle; Other carbon fixation pathways; Thiamine metabolism; Riboflavin metabolism; Vitamin B6 metabolism; Nicotinate and nicotinamide metabolism; Pantothenate and CoA biosynthesis; Biotin metabolism; Lipoic acid metabolism; Folate biosynthesis; Porphyrin metabolism; Terpenoid backbone biosynthesis; Carotenoid biosynthesis; Nitrogen metabolism; Sulfur metabolism; Biosynthesis of various other secondary metabolites; Biosynthesis of various plant secondary metabolites
